One subsystem of AGORA2 Paraclostridium bifermentans WYM, a genome-scale metabolic model of Paraclostridium bifermentans WYM, version 2.01: 22 reactions and 17 genes.
Reactions are grouped by the subsystem they have in other AGORA2 strains.

1. 4-amino-4-deoxychorismate synthase, EC 2.6.1.85
   chorismate + L-glutamine -> 4-amino-4-deoxychorismate + L-glutamate  (cytoplasm)
   Genes: Paraclostridium_bifermentans_WYM__.RAST.CDS.1858 or Paraclostridium_bifermentans_WYM__.RAST.CDS.1857

2. 4-aminobenzoate synthase, EC 4.1.3.38
   4-amino-4-deoxychorismate -> 4-Aminobenzoate + H+ + Pyruvate  (cytoplasm)
   Genes: Paraclostridium_bifermentans_WYM__.RAST.CDS.1856

3. dihydropteroate synthase, EC 2.5.1.15
   2-Amino-4-hydroxy-6-hydroxymethyl-7,8-dihydropteridine + 4-Aminobenzoate -> Dihydropteroate + H2O  (cytoplasm)
   Genes: Paraclostridium_bifermentans_WYM__.RAST.CDS.1853

4. dihydrofolate synthase, EC 6.3.2.12
   ATP + Dihydropteroate + L-glutamate -> ADP + 7,8-Dihydrofolate + H+ + phosphate  (cytoplasm)
   Genes: Paraclostridium_bifermentans_WYM__.RAST.CDS.2085 and Paraclostridium_bifermentans_WYM__.RAST.CDS.2085

5. dihydrofolate reductase, EC 1.5.1.3
   7,8-Dihydrofolate + NADP+ <-> Folate + NADPH  (cytoplasm)
   Genes: Paraclostridium_bifermentans_WYM__.RAST.CDS.1950

6. Dihydrofolate Reductase, EC 1.5.1.3
   7,8-Dihydrofolate + H+ + NADPH <-> NADP+ + 5,6,7,8-Tetrahydrofolate  (cytoplasm)
   Genes: Paraclostridium_bifermentans_WYM__.RAST.CDS.1950

7. TetrahydrofolateL-glutamate gamma-ligase (ADP-forming), EC 6.3.2.17
   ATP + L-glutamate + 5,6,7,8-Tetrahydrofolate -> ADP + H+ + phosphate + Tetrahydrofolyl-[Glu](2)  (cytoplasm)
   Genes: Paraclostridium_bifermentans_WYM__.RAST.CDS.2085 and Paraclostridium_bifermentans_WYM__.RAST.CDS.2085

8. Formate-Tetrahydrofolate Ligase, EC 6.3.2.17
   ATP + Formate + 5,6,7,8-Tetrahydrofolate -> 10-Formyltetrahydrofolate + ADP + phosphate  (cytoplasm)
   Genes: Paraclostridium_bifermentans_WYM__.RAST.CDS.2002

9. Folylpolyglutamate Synthetase (10Fthf), EC 6.3.2.17
   10-Formyltetrahydrofolate + ATP + 4 L-glutamate -> 10-formyltetrahydrofolate-[Glu](5) + ADP + 3 H2O + H+ + phosphate  (cytoplasm)
   Genes: Paraclostridium_bifermentans_WYM__.RAST.CDS.2085 and Paraclostridium_bifermentans_WYM__.RAST.CDS.2085

10. Methenyltetrahydrofolate Cyclohydrolase, EC 3.5.4.9
   H2O + 5,10-Methenyltetrahydrofolate <-> 10-Formyltetrahydrofolate + H+  (cytoplasm)
   Genes: Paraclostridium_bifermentans_WYM__.RAST.CDS.2002 or (Paraclostridium_bifermentans_WYM__.RAST.CDS.2000 and Paraclostridium_bifermentans_WYM__.RAST.CDS.2000)

11. Glutamate formiminotransferase (EC 2.1.2.5) @ Glutamate formyltransferase
   5-Formiminotetrahydrofolate + L-glutamate <-> N-Formimidoyl-L-glutamate + H+ + 5,6,7,8-Tetrahydrofolate  (cytoplasm)
   Genes: Paraclostridium_bifermentans_WYM__.RAST.CDS.1301 or Paraclostridium_bifermentans_WYM__.RAST.CDS.2582

12. dihydropteroate synthase, EC 2.5.1.15
   2-Amino-4-hydroxy-6-hydroxymethyl-7,8-dihydropteridine diphosphate + 4-Aminobenzoate -> Dihydropteroate + Diphosphate  (cytoplasm)
   Genes: Paraclostridium_bifermentans_WYM__.RAST.CDS.1853

13. dihydroneopterin aldolase, EC 4.1.2.25
   Dihydroneopterin -> 2-Amino-4-hydroxy-6-hydroxymethyl-7,8-dihydropteridine + glycolaldehyde  (cytoplasm)
   Genes: Paraclostridium_bifermentans_WYM__.RAST.CDS.1852

14. 2-amino-4-hydroxy-6-hydroxymethyldihydropteridine diphosphokinase, EC 2.7.6.3
   2-Amino-4-hydroxy-6-hydroxymethyl-7,8-dihydropteridine + ATP -> 2-Amino-4-hydroxy-6-hydroxymethyl-7,8-dihydropteridine diphosphate + AMP + H+  (cytoplasm)
   Genes: Paraclostridium_bifermentans_WYM__.RAST.CDS.1851

15. Formiminotetrahydrofolate Cyclodeaminase (Ec 4.3.1.4), EC 3.2.1.18
   5-Formiminotetrahydrofolate + 2 H+ <-> 5,10-Methenyltetrahydrofolate + Ammonium  (cytoplasm)
   Genes: Paraclostridium_bifermentans_WYM__.RAST.CDS.2001 or Paraclostridium_bifermentans_WYM__.RAST.CDS.2580

16. Methylenetetrahydrofolate Dehydrogenase (NADP), EC 1.5.1.5
   5,10-Methylenetetrahydrofolate + NADP+ <-> 5,10-Methenyltetrahydrofolate + NADPH  (cytoplasm)
   Genes: Paraclostridium_bifermentans_WYM__.RAST.CDS.2000 and Paraclostridium_bifermentans_WYM__.RAST.CDS.2000

17. 5-Formethyltetrahydrofolate Cyclo-Ligase, EC 6.3.3.2
   5-formyltetrahydrofolate(2-) + ATP -> ADP + 5,10-Methenyltetrahydrofolate + phosphate  (cytoplasm)
   Genes: Paraclostridium_bifermentans_WYM__.RAST.CDS.289

18. methylenetetrahydrofolate reductase NADPH2, EC 1.5.1.20
   5-Methyltetrahydrofolate + NADP+ <-> 2 H+ + 5,10-Methylenetetrahydrofolate + NADPH  (cytoplasm)
   Genes: Paraclostridium_bifermentans_WYM__.RAST.CDS.1998

19. GTP 7, 8-8, 9-Dihydrolase, EC 3.5.4.16
   GTP + H2O -> Formamidopyrimidine nucleoside triphosphate  (cytoplasm)
   Genes: Paraclostridium_bifermentans_WYM__.RAST.CDS.1854

20. Formamidopyrimidine Nucleoside Triphosphate 7, 8-8, 9-Dihydrolase, EC 3.5.4.16
   Formamidopyrimidine nucleoside triphosphate + H2O -> 2,5-Diaminopyrimidine nucleoside triphosphate + Formate + H+  (cytoplasm)
   Genes: Paraclostridium_bifermentans_WYM__.RAST.CDS.1854

21. GTP 7, 8-8, 9-Dihydrolase, EC 3.5.4.16
   2,5-Diaminopyrimidine nucleoside triphosphate -> 2,5-Diamino-6-(5-triphosphoryl-3,4-trihydroxy-2-oxopentyl)- amino-4-oxopyrimidine  (cytoplasm)
   Genes: Paraclostridium_bifermentans_WYM__.RAST.CDS.1854

22. 2-Amino-4-Hydroxy-6- (Erythro-1, 2, 3-Trihydroxypropyl) Dihydropteridine Triphosphate 7, 8-8, 9-Dihydrolase, EC 3.5.4.16
   7,8-dihydroneopterin 3-triphosphate(4-) + H2O -> 2,5-Diamino-6-(5-triphosphoryl-3,4-trihydroxy-2-oxopentyl)- amino-4-oxopyrimidine  (cytoplasm)
   Genes: Paraclostridium_bifermentans_WYM__.RAST.CDS.1854

Subsystem: Folate metabolism